One subsystem of NT5020 (franciscozorrilla/melanie_screen_GEMs), a genome-scale metabolic model of an organism or community that the file does not name: 3 reactions and 2 genes.
The model file names no subsystems; reactions are grouped by the subsystem or pathway that their identifiers have in BiGG, VMH, KEGG or MetaCyc, so a group may be only a fragment of its pathway.

1. HPA permease
   H+ [periplasm] + 3 Hydroxyphenylacetic acid [periplasm] -> H+ [cytosol] + 3 Hydroxyphenylacetic acid [cytosol]

2. HPA monooxygenase, EC 1.14.14.9
   H+ + NADH + O2 + 3 Hydroxyphenylacetic acid -> H2O + NAD+ + 3-4-Dihydroxyphenylacetate  (cytosol)
   Genes: NC_014370_1_791

3. Phenylacetic acid transport via outer membrane porin
   Phenylacetic acid [extracellular space] <-> Phenylacetic acid [periplasm]
   Genes: NC_014371_1_217

Subsystem: Aromatic Acid Breakdown